protein (wtscott31/megasphaera-mjr8396c-gem): mycobacterial sulfolipid biosynthesis
Organism: Bifidobacterium adolescentis
6 reactions and 1 gene.

- H2O + Dodecanoyl-ACP => H+ + ACP + ddca in the cytosol. Dodecanoyl-[acyl-carrier-protein] hydrolase (EC 3.1.2.21), encoded by WP_038445502.1.
- H2O + Decanoyl-ACP => H+ + ACP + Decanoate in the cytosol. fatty-acyl-ACP hydrolase (EC 3.1.2.14), no gene assigned.
- H2O + Myristoyl-ACP => H+ + ACP + Myristic acid in the cytosol. fatty-acyl-ACP hydrolase (EC 3.1.2.14), no gene assigned.
- H2O + Octanoyl-ACP => H+ + ACP + octanoate in the cytosol. fatty-acyl-ACP hydrolase (EC 3.1.2.14), no gene assigned.
- H2O + Octadecanoyl-ACP => H+ + ACP + ocdca in the cytosol. fatty-acyl-ACP hydrolase (EC 3.1.2.14), no gene assigned.
- H2O + Stearoyl-[acyl-carrier protein] => H+ + ACP + ocdca in the cytosol. RXN-9548 (EC 3.1.2.14), no gene assigned.